PlantCoreMetabolism v1.3.0 (cropsinsilico/tissue-specific-FBA-models): aerobicrespiration--electrondonorIII
Organism: an organism or community that the file does not name
7 reactions and 105 genes.

1. NADH-DEHYDROG-A-RXN:NADH dehydrogenase (ubiquinone) (NADH_DEHYDROG_A_RXN_mi), EC 1.6.5.3
   5 H+ [mitochondrion] + NADH [mitochondrion] + UBIQUINONE [mitochondrion innermembrane interacting with cristal space] → 4 H+ [mitochondrial intermembrane space] + NAD [mitochondrion] + UBIQUINOL [mitochondrion innermembrane interacting with cristal space]
   Genes: Glyma.18G217700 or Glyma.03G214500 or Glyma.05G134900 or Glyma.18G100900 or Glyma.08G011600 or Glyma.02G003300 or Glyma.19G081000 or Glyma.11G214800 or Glyma.15G006400 or Glyma.U040900 or Glyma.20G110900 or Glyma.02G166300 or Glyma.10G098500 or Glyma.10G128100 or Glyma.17G186100 or Glyma.18G146300 or Glyma.18G155600 or Glyma.10G068800 or Glyma.13G196500 or Glyma.06G030700 or Glyma.13G367000 or Glyma.13G241500 or Glyma.11G146100 or Glyma.11G235100 or Glyma.01G136800 or Glyma.01G228400 or Glyma.15G187800 or Glyma.08G090100 or Glyma.15G231900 or Glyma.13G068600 or Glyma.U041500 or Glyma.15G188000 or Glyma.14G093400 or Glyma.17G160400 or Glyma.04G030700 or Glyma.09G091000 or Glyma.07G130200 or Glyma.13G196600 or Glyma.09G271600 or Glyma.08G301000 or Glyma.05G139800 or Glyma.09G011900 or Glyma.13G127400 or Glyma.19G083500 or Glyma.18G262700 or Glyma.10G104100 or Glyma.04G050600 or Glyma.06G051400 or Glyma.12G090500 or Glyma.04G140400 or Glyma.01G172300 or Glyma.11G070900 or Glyma.10G093900 or Glyma.15G071900 or Glyma.10G005500 or Glyma.11G152400 or Glyma.13G193600 or Glyma.02G174400 or Glyma.U008600 or Glyma.20G108500 or Glyma.05G106100 or Glyma.08G104300 or Glyma.17G185800 or Glyma.09G129000 or Glyma.U041400 or Glyma.05G236100 or Glyma.05G094500 or Glyma.01G101600 or Glyma.14G103300 or Glyma.05G204300 or Glyma.05G147300 or Glyma.15G116500 or Glyma.01G136900 or Glyma.14G132200 or Glyma.11G011200 or Glyma.20G079400 or Glyma.18G155500 or Glyma.18G041700 or Glyma.11G182300 or Glyma.19G211200 or Glyma.15G187600 or Glyma.04G030800 or Glyma.10G277900 or Glyma.14G093300

2. NADH-DEHYDROG-A-RXN:NADH dehydrogenase (ubiquinone) (NADH_DEHYDROG_A_RXN_mc), EC 1.6.5.3
   5 H+ [mitochondrion] + NADH [mitochondrion] + UBIQUINONE [mitochondrion innermembrane interacting with inter membrane space] → UBIQUINOL [mitochondrion innermembrane interacting with inter membrane space] + NAD [mitochondrion] + 4 H+ [cytoplasm]
   Genes: Glyma.18G217700 or Glyma.03G214500 or Glyma.05G134900 or Glyma.18G100900 or Glyma.08G011600 or Glyma.02G003300 or Glyma.19G081000 or Glyma.11G214800 or Glyma.15G006400 or Glyma.U040900 or Glyma.20G110900 or Glyma.02G166300 or Glyma.10G098500 or Glyma.10G128100 or Glyma.17G186100 or Glyma.18G146300 or Glyma.18G155600 or Glyma.10G068800 or Glyma.13G196500 or Glyma.06G030700 or Glyma.13G367000 or Glyma.13G241500 or Glyma.11G146100 or Glyma.11G235100 or Glyma.01G136800 or Glyma.01G228400 or Glyma.15G187800 or Glyma.08G090100 or Glyma.15G231900 or Glyma.13G068600 or Glyma.U041500 or Glyma.15G188000 or Glyma.14G093400 or Glyma.17G160400 or Glyma.04G030700 or Glyma.09G091000 or Glyma.07G130200 or Glyma.13G196600 or Glyma.09G271600 or Glyma.08G301000 or Glyma.05G139800 or Glyma.09G011900 or Glyma.13G127400 or Glyma.19G083500 or Glyma.18G262700 or Glyma.10G104100 or Glyma.04G050600 or Glyma.06G051400 or Glyma.12G090500 or Glyma.04G140400 or Glyma.01G172300 or Glyma.11G070900 or Glyma.10G093900 or Glyma.15G071900 or Glyma.10G005500 or Glyma.11G152400 or Glyma.13G193600 or Glyma.02G174400 or Glyma.U008600 or Glyma.20G108500 or Glyma.05G106100 or Glyma.08G104300 or Glyma.17G185800 or Glyma.09G129000 or Glyma.U041400 or Glyma.05G236100 or Glyma.05G094500 or Glyma.01G101600 or Glyma.14G103300 or Glyma.05G204300 or Glyma.05G147300 or Glyma.15G116500 or Glyma.01G136900 or Glyma.14G132200 or Glyma.11G011200 or Glyma.20G079400 or Glyma.18G155500 or Glyma.18G041700 or Glyma.11G182300 or Glyma.19G211200 or Glyma.15G187600 or Glyma.04G030800 or Glyma.10G277900 or Glyma.14G093300

3. SUCCINATE-DEHYDROGENASE-UBIQUINONE-RXN:Succinate dehydrogenase (ubiquinone) (SUCCINATE_DEHYDROGENASE_UBIQUINONE_RXN_mi), EC 1.3.5.1
   Succinate [mitochondrion] + UBIQUINONE [mitochondrion innermembrane interacting with cristal space] → Fumarate [mitochondrion] + UBIQUINOL [mitochondrion innermembrane interacting with cristal space]
   Genes: Glyma.06G305600 or Glyma.11G067800 or Glyma.04G178000 or Glyma.14G081700 or Glyma.06G185100 or Glyma.16G066200 or Glyma.16G026500 or Glyma.07G057500 or Glyma.01G175600 or Glyma.02G057400 or Glyma.04G178200 or Glyma.17G243600 or Glyma.04G179700 or Glyma.12G099000 or Glyma.20G018300

4. SUCCINATE-DEHYDROGENASE-UBIQUINONE-RXN:Succinate dehydrogenase (ubiquinone) (SUCCINATE_DEHYDROGENASE_UBIQUINONE_RXN_mc), EC 1.3.5.1
   Succinate [mitochondrion] + UBIQUINONE [mitochondrion innermembrane interacting with inter membrane space] → Fumarate [mitochondrion] + UBIQUINOL [mitochondrion innermembrane interacting with inter membrane space]
   Genes: Glyma.06G305600 or Glyma.11G067800 or Glyma.04G178000 or Glyma.14G081700 or Glyma.06G185100 or Glyma.16G066200 or Glyma.16G026500 or Glyma.07G057500 or Glyma.01G175600 or Glyma.02G057400 or Glyma.04G178200 or Glyma.17G243600 or Glyma.04G179700 or Glyma.12G099000 or Glyma.20G018300

5. RXN-6883:NIL (RXN_6883_mi)
   2 Oxidized_Ferroproteins [mitochondrion] + UBIQUINOL [mitochondrion innermembrane interacting with cristal space] → 2 Reduced_Ferroproteins [mitochondrion] + UBIQUINONE [mitochondrion innermembrane interacting with cristal space] + 2 H+ [mitochondrion]
   Genes: Glyma.04G123800 or Glyma.05G117200 or Glyma.09G008500 or Glyma.08G072200 or Glyma.08G072300 or Glyma.15G112900

6. RXN-6884:NIL (RXN_6884_m)
   4 H+ + OXYGEN-MOLECULE + 4 Reduced_Ferroproteins → 2 H2O + 4 Oxidized_Ferroproteins  (mitochondrion)

7. RXN-6883:NIL (RXN_6883_mc)
   UBIQUINOL [mitochondrion innermembrane interacting with inter membrane space] + 2 Oxidized_Ferroproteins [mitochondrion] → 2 H+ [mitochondrion] + UBIQUINONE [mitochondrion innermembrane interacting with inter membrane space] + 2 Reduced_Ferroproteins [mitochondrion]
   Genes: Glyma.04G123800 or Glyma.05G117200 or Glyma.09G008500 or Glyma.08G072200 or Glyma.08G072300 or Glyma.15G112900

Genes: Glyma.18G217700, Glyma.03G214500, Glyma.05G134900, Glyma.18G100900, Glyma.08G011600, Glyma.02G003300, Glyma.19G081000, Glyma.11G214800, Glyma.15G006400, Glyma.U040900, Glyma.20G110900, Glyma.02G166300, Glyma.10G098500, Glyma.10G128100, Glyma.17G186100, Glyma.18G146300, Glyma.18G155600, Glyma.10G068800, Glyma.13G196500, Glyma.06G030700, Glyma.13G367000, Glyma.13G241500, Glyma.11G146100, Glyma.11G235100, Glyma.01G136800, Glyma.01G228400, Glyma.15G187800, Glyma.08G090100, Glyma.15G231900, Glyma.13G068600, Glyma.U041500, Glyma.15G188000, Glyma.14G093400, Glyma.17G160400, Glyma.04G030700, Glyma.09G091000, Glyma.07G130200, Glyma.13G196600, Glyma.09G271600, Glyma.08G301000, Glyma.05G139800, Glyma.09G011900, Glyma.13G127400, Glyma.19G083500, Glyma.18G262700, Glyma.10G104100, Glyma.04G050600, Glyma.06G051400, Glyma.12G090500, Glyma.04G140400, Glyma.01G172300, Glyma.11G070900, Glyma.10G093900, Glyma.15G071900, Glyma.10G005500, Glyma.11G152400, Glyma.13G193600, Glyma.02G174400, Glyma.U008600, Glyma.20G108500, Glyma.05G106100, Glyma.08G104300, Glyma.17G185800, Glyma.09G129000, Glyma.U041400, Glyma.05G236100, Glyma.05G094500, Glyma.01G101600, Glyma.14G103300, Glyma.05G204300, Glyma.05G147300, Glyma.15G116500, Glyma.01G136900, Glyma.14G132200, Glyma.11G011200, Glyma.20G079400, Glyma.18G155500, Glyma.18G041700, Glyma.11G182300, Glyma.19G211200, Glyma.15G187600, Glyma.04G030800, Glyma.10G277900, Glyma.14G093300, Glyma.04G123800, Glyma.05G117200, Glyma.09G008500, Glyma.08G072200, Glyma.08G072300, Glyma.15G112900, Glyma.06G305600, Glyma.11G067800, Glyma.04G178000, Glyma.14G081700, Glyma.06G185100, Glyma.16G066200, Glyma.16G026500, Glyma.07G057500, Glyma.01G175600, Glyma.02G057400, Glyma.04G178200, Glyma.17G243600, Glyma.04G179700, Glyma.12G099000, Glyma.20G018300